Path2Models BMID000000141582: Cysteine and methionine metabolism
Organism: Polaromonas naphthalenivorans (strain CJ2)
35 reactions and 43 genes.
The model assigns no subsystems; reactions are grouped by the KEGG pathway of their KEGG reaction, so a group may be only a fragment of its pathway. Arrows are two-way because the pipeline did not curate directions.

reaction | equation | compartment | EC | gene rule | PMID
MNXR861_i: ATP:L-aspartate 4-phosphotransferase | ATP + L-aspartate(1-) <-> 4-phosphonato-L-aspartic acid(2-) + ADP | intracellular | 2.7.2.4 | Pnap_2889 or MetaCyc_GJ8X_2929_MONOMER | -
MNXR832_i: L-Aspartate-4-semialdehyde:NADP+ oxidoreductase (phosphorylating) | H(+) + 4-phosphonato-L-aspartic acid(2-) + NADPH <-> L-aspartate 4-semialdehyde + NADP(+) + phosphate | intracellular | 1.2.1.11 | Pnap_3042 or MetaCyc_GJ8X_3088_MONOMER | -
MNXR3044_i: L-Homoserine:NAD+ oxidoreductase | H(+) + NADH(2-) + L-aspartate 4-semialdehyde <-> L-homoserine zwitterion + NAD(+) | intracellular | 1.1.1.3 | Pnap_2231 | -
MNXR3045_i: L-homoserine:NADP+ oxidoreductase | H(+) + L-aspartate 4-semialdehyde + NADPH <-> L-homoserine zwitterion + NADP(+) | intracellular | 1.1.1.3 | Pnap_2231 or MetaCyc_GJ8X_2265_MONOMER | -
MNXR3046_i: Acetyl-CoA:L-homoserine O-acetyltransferase | CoA + O-acetyl-L-homoserine zwitterion <-> acetyl-CoA(4-) + L-homoserine zwitterion | intracellular | 2.3.1.31 | Pnap_4102 or MetaCyc_GJ8X_4157_MONOMER | -
MNXR4808_i: acetyl-CoA:L-serine O-acetyltransferase | CoA + O-acetyl-L-serine zwitterion <-> acetyl-CoA(4-) + L-serine | intracellular | 2.3.1.30 | Pnap_0539 or Pnap_1382 or Pnap_2311 or MetaCyc_GJ8X_546_MONOMER or MetaCyc_GJ8X_1401_MONOMER or MetaCyc_GJ8X_2346_MONOMER | -
MNXR1363_i: L-serine hydro-lyase (adding homocysteine; L-cystathionine-forming) | H2O + L-cystathionine dizwitterion <-> homocysteine zwitterion + L-serine | intracellular | 4.2.1.22 | MetaCyc_GJ8X_569_MONOMER | -
MNXR32404_i: O4-succinyl-L-homoserine:hydrogen sulfide S-(3-amino-3-carboxypropyl)transferase | O-succinyl-L-homoserinate(1-) + hydrogen sulfide <-> homocysteine zwitterion + succinate(2-) | intracellular | 2.5.1.-, 2.5.1.48, 4.2.99.9 | Pnap_1093 | -
MNXR3495_i: 5-Methyltetrahydrofolate:L-homocysteine S-methyltransferase | L-methionine zwitterion + (6S)-5,6,7,8-tetrahydrofolate <-> homocysteine zwitterion + 5-methyltetrahydrofolate(2-) | intracellular | 2.1.1.13, 2.1.1.14 | Pnap_0115 or Pnap_0117 or MetaCyc_GJ8X_117_MONOMER | -
MNXR1361_i: L-cystathionine L-homocysteine-lyase (deaminating; pyruvate-forming) | H2O + L-cystathionine dizwitterion <-> homocysteine zwitterion + NH4(+) + pyruvate | intracellular | 4.4.1.8 | Pnap_1885 or MetaCyc_GJ8X_1914_MONOMER | -
MNXR578_i: S-Adenosyl-L-homocysteine hydrolase | S-adenosyl-L-homocysteine + H2O <-> homocysteine zwitterion + adenosine | intracellular | 3.3.1.1 | Pnap_0489 or MetaCyc_GJ8X_496_MONOMER | -
MNXR30666_i: O-acetyl-L-homoserine:hydrogen sulfide S-(3-amino-3-carboxypropyl)transferase | O-acetyl-L-homoserine zwitterion + hydrogen sulfide <-> homocysteine zwitterion + acetate | intracellular | 2.5.1.49, 4.2.99.10, 4.2.99.8 | Pnap_0219 or Pnap_2758 or MetaCyc_GJ8X_219_MONOMER or MetaCyc_GJ8X_2795_MONOMER | -
MNXR30965_i: O3-acetyl-L-serine:hydrogen-sulfide 2-amino-2-carboxyethyltransferase | acetate + L-cysteine zwitterion <-> O-acetyl-L-serine zwitterion + hydrogen sulfide | intracellular | 2.5.1.47, 2.5.1.49, 2.5.1.65, 4.2.99.8 | Pnap_0562 or Pnap_3172 or Pnap_3445 or MetaCyc_GJ8X_569_MONOMER or MetaCyc_GJ8X_3218_MONOMER or MetaCyc_GJ8X_3495_MONOMER | -
MNXR1354_i: O3-Acetyl-L-serine acetate-lyase (adding hydrogen sulfide) | H(+) + S-sulfo-L-cysteine + acetate <-> trioxidosulfanidosulfate(1-) + O-acetyl-L-serine zwitterion | intracellular | 2.5.1.47, 2.5.1.48 | Pnap_3172 or MetaCyc_GJ8X_569_MONOMER or MetaCyc_GJ8X_3218_MONOMER or MetaCyc_GJ8X_3495_MONOMER | -
MNXR5885_i: 3-Mercaptopyruvate:cyanide sulfurtransferase | pyruvate + trioxidosulfanidosulfate(1-) <-> 3-mercaptopyruvate + HSO(3)(-) | intracellular | 2.8.1.2 | Pnap_1496 | -
MNXR14935_i: O-acetyl-L-homoserine acetate-lyase (L-homocysteine forming) | H(+) + thioredoxin + trioxidosulfanidosulfate(1-) + O-acetyl-L-homoserine zwitterion <-> homocysteine zwitterion + thioredoxin disulfide + acetate + HSO(3)(-) | intracellular | 2.5.1.49 | Pnap_0219 or Pnap_2758 | -
MNXR2929_i: S-Adenosyl-L-methionine:L-homocysteine S-methyltransferase | H(+) + S-adenosyl-L-homocysteine + L-methionine zwitterion <-> homocysteine zwitterion + S-adenosyl-L-methionine | intracellular | 2.1.1.-, 2.1.1.10 | Pnap_0115 or Pnap_0117 or MetaCyc_GJ8X_115_MONOMER | -
MNXR3487_i: ATP:L-methionine S-adenosyltransferase | H2O + ATP + L-methionine zwitterion <-> diphosphate(3-) + S-adenosyl-L-methionine + phosphate | intracellular | 2.5.1.6 | Pnap_0660 or MetaCyc_GJ8X_667_MONOMER | -
MNXR59724_i: S-Adenosyl-L-methionine:DNA (cytosine-5-)-methyltransferase | H(+) + a DNA 5-methylcytosine + S-adenosyl-L-homocysteine <-> DNA-Cytosines + S-adenosyl-L-methionine | intracellular | 2.1.1.37 | Pnap_4973 | -
MNXR949_i: Trimethylaminoacetate:L-homosysteine S-methyltransferase | homocysteine zwitterion + betaine <-> N,N-dimethylglycine zwitterion + L-methionine zwitterion | intracellular | 2.1.1.5 | Pnap_0115 or Pnap_0117 | -
MNXR32571_i: R07396 | 4-methylthio-2-oxobutanoate + L-glutamate <-> 2-oxoglutarate + L-methionine zwitterion | intracellular | 2.6.1.2, 2.6.1.42, 2.6.1.5, 2.6.1.57, 2.6.1.6, 2.6.1.73 | Pnap_1562 | -
MNXR31786_i: L-cysteate:2-oxoglutarate aminotransferase | 2-oxoglutarate + L-cysteate(1-) <-> 3-sulfonatopyruvate(2-) + L-glutamate | intracellular | 2.6.1.1 | MetaCyc_GJ8X_1437_MONOMER | -
MNXR10201_i: L-Methionine:oxygen oxidoreductase (deaminating) | H2O + dioxygen + L-methionine zwitterion <-> NH4(+) + hydrogen peroxide + 4-methylthio-2-oxobutanoate | intracellular | 1.4.3.2 | Pnap_1562 | -
MNXR1351_i: L-Cystine L-Cysteine-lyase (deaminating) | H2O + L-cystine zwitterion <-> NH4(+) + pyruvate + 3-disulfanyl-L-alanine zwitterion | intracellular | 4.4.1.1, 4.4.1.8 | Pnap_1885 | -
MNXR32753_i: L-Cysteine hydrogen-sulfide-lyase (deaminating; pyruvate-forming) | H2O + L-cysteine zwitterion <-> H(+) + NH4(+) + pyruvate + hydrogen sulfide | intracellular | 4.1.99.1, 4.4.1.1, 4.4.1.8 | Pnap_1885 | -
MNXR1358_i: L-cystathionine cysteine-lyase (deaminating; 2-oxobutanoate-forming) | H2O + L-cystathionine dizwitterion <-> NH4(+) + 2-oxobutanoate + L-cysteine zwitterion | intracellular | 4.4.1.1 | MetaCyc_GJ8X_569_MONOMER | -
MNXR4845_i: O-Succinyl-L-homoserine succinate-lyase (deaminating; 2-oxobutanoate-forming) | H(+) + H2O + O-succinyl-L-homoserinate(1-) <-> 2 H(+) + NH4(+) + 2-oxobutanoate + succinate(2-) | intracellular | 2.5.1.48, 4.2.99.9 | MetaCyc_GJ8X_1107_MONOMER | -
MNXR4843_i: O-Succinyl-L-homoserine succinate-lyase (adding cysteine) | H(+) + succinate(2-) + L-cystathionine dizwitterion <-> L-cysteine zwitterion + O-succinyl-L-homoserinate(1-) | intracellular | 2.5.1.48, 4.2.99.9 | MetaCyc_GJ8X_1107_MONOMER | -
MNXR7613_i: 5-Methyltetrahydropteroyltri-L-glutamate:L-homocysteine S-methyltransferase | homocysteine zwitterion + 5-methyltetrahydropteroyltri-L-glutamate(4-) <-> tetrahydropteroyltri-L-glutamate(4-) + L-methionine zwitterion | intracellular | 2.1.1.14 | Pnap_0115 or Pnap_0117 | -
MNXR4623_i: S-(5-deoxy-D-ribos-5-yl)-L-homocysteine homocysteine-lyase [(4S)-4,5-dihydroxypentan-2,3-dione-forming] | homocysteine zwitterion + (S)-4,5-dihydroxypentane-2,3-dione <-> S-(5-deoxy-D-ribos-5-yl)-L-homocysteine zwitterion | intracellular | 4.4.1.21 | - | -
MNXR579_i: S-Adenosyl-L-homocysteine homocysteinylribohydrolase | adenine + S-(5-deoxy-D-ribos-5-yl)-L-homocysteine zwitterion <-> S-adenosyl-L-homocysteine + H2O | intracellular | 3.2.2.9 | Pnap_3796 or MetaCyc_GJ8X_3851_MONOMER | -
MNXR55735_i: Methylthioadenosine methylthioribohydrolase | adenine + 5-S-methyl-5-thio-alpha-D-ribofuranose <-> 5'-S-methyl-5'-thioadenosine + H2O | intracellular | 3.2.2.16, 3.2.2.9 | Pnap_3796 | -
MNXR4892_i: S-adenosylmethioninamine:putrescine 3-aminopropyltransferase | H(+) + spermidine(3+) + 5'-S-methyl-5'-thioadenosine <-> putrescine + S-adenosylmethioninaminium | intracellular | 2.5.1.16 | Pnap_3670 | -
MNXR4895_i: S-adenosylmethioninamine:spermidine 3-aminopropyltransferase | H(+) + 5'-S-methyl-5'-thioadenosine + spermine(4+) <-> spermidine(3+) + S-adenosylmethioninaminium | intracellular | 2.5.1.16, 2.5.1.22 | Pnap_3670 | -
MNXR3650_i: 5-Methylthio-5-deoxy-D-ribose-1-phosphate ketol-isomerase | S-methyl-5-thio-alpha-D-ribose 1-phosphate(2-) <-> S-methyl-5-thio-D-ribulose 1-phosphate(2-) | intracellular | 5.3.1.23 | - | -